One subsystem of AGORA2 Blautia nov ERR1022306, a genome-scale metabolic model of Blautia nov ERR1022306, version 2.01: 16 reactions and 27 genes.

1. 5-deoxyadenosine nuclosidase
   5-Deoxyadenosine + H2O → 5-deoxyribose + Adenine  (cytosol)

2. acetylornithine transaminase, EC 2.6.1.11
   N(2)-acetyl-L-ornithine + 2-Oxoglutarate ⇌ 2-acetamido-5-oxopentanoate + L-glutamate  (cytosol)
   Genes: ERR1022306.contigs.RAST.CDS.2248 or ERR1022306.contigs.RAST.CDS.584

3. glutamate 5-kinase, EC 2.7.2.11
   ATP + L-glutamate → ADP + L-Glutamate 5-phosphate  (cytosol)
   Genes: ERR1022306.contigs.RAST.CDS.1332

4. Glutamate-5-semialdehyde dehydrogenase, reversible, EC 1.2.1.41
   L-Glutamate 5-phosphate + H+ + NADPH ⇌ L-Glutamate 5-semialdehyde + NADP+ + phosphate  (cytosol)
   Genes: ERR1022306.contigs.RAST.CDS.1329

5. ornithine transacetylase, EC 2.3.1.35
   N(2)-acetyl-L-ornithine + L-glutamate ⇌ N-acetyl-L-glutamate(2-) + Ornithine  (cytosol)
   Genes: ERR1022306.contigs.RAST.CDS.413

6. acetylglutamate kinase, EC 2.7.2.8
   N-acetyl-L-glutamate(2-) + ATP → N-acetyl-L-gamma-glutamyl phosphate(3-) + ADP  (cytosol)
   Genes: ERR1022306.contigs.RAST.CDS.585

7. allophanate hydrolase, EC 3.5.1.54
   Allophanate + H2O + 3 H+ → 2 CO2 + 2 Ammonium  (cytosol)
   Genes: unknown gene and ERR1022306.contigs.RAST.CDS.2974

8. arginine decarboxylase, EC 4.1.1.19
   L-arginine + H+ → agmatinium(2+) + CO2  (cytosol)
   Genes: ERR1022306.contigs.RAST.CDS.3052

9. Carbamate kinase, EC 2.7.2.2
   ATP + CO2 + Ammonium ⇌ ADP + Carbamoyl phosphate + 2 H+  (cytosol)
   Genes: ERR1022306.contigs.RAST.CDS.1489

10. L-Erythro-4-Hydroxyglutamate:2-Oxoglutarate Aminotransferase, EC 2.6.1.1
   2-Oxoglutarate + erythro-4-hydroxy-L-glutamate(1-) → 4-hydroxy-2-oxoglutarate(2-) + L-glutamate  (cytosol)
   Genes: ERR1022306.contigs.RAST.CDS.3365 or ERR1022306.contigs.RAST.CDS.3168 or ERR1022306.contigs.RAST.CDS.1953 or ERR1022306.contigs.RAST.CDS.2251 or ERR1022306.contigs.RAST.CDS.837 or ERR1022306.contigs.RAST.CDS.2970

11. 2-dehydro-3-deoxy-phosphogluconate aldolase, EC 4.1.2.14
   4-hydroxy-2-oxoglutarate(2-) ⇌ glyoxylate + Pyruvate  (cytosol)
   Genes: ERR1022306.contigs.RAST.CDS.89 and ERR1022306.contigs.RAST.CDS.89

12. methylthioadenosine nucleosidase, EC 3.2.2.16
   5-Methylthioadenosine + H2O → 5-Methylthio-D-ribose + Adenine  (cytosol)
   Genes: (ERR1022306.contigs.RAST.CDS.2686 or ERR1022306.contigs.RAST.CDS.2852) and (ERR1022306.contigs.RAST.CDS.2852 or ERR1022306.contigs.RAST.CDS.2686)

13. L-ProlineNADP+ 5-oxidoreductase, EC 1.5.1.2
   NADP+ + L-proline ⇌ 1-Pyrroline-5-carboxylate + 2 H+ + NADPH  (cytosol)
   Genes: ERR1022306.contigs.RAST.CDS.2139

14. L-ProlineNAD+ 5-Oxidoreductase, EC 1.5.1.2, 1.5.99.8
   NAD+ + L-proline → 1-Pyrroline-5-carboxylate + 2 H+ + NADH  (cytosol)
   Genes: ERR1022306.contigs.RAST.CDS.2139

15. Putrescine Transaminase, EC 2.6.1.29
   2-Oxoglutarate + Putrescine → 4-Aminobutanal + L-glutamate  (cytosol)
   Genes: ERR1022306.contigs.RAST.CDS.767

16. urease, EC 3.5.1.5
   H2O + 2 H+ + Urea → CO2 + 2 Ammonium  (cytosol)
   Genes: (ERR1022306.contigs.RAST.CDS.2613 and ERR1022306.contigs.RAST.CDS.2612 and ERR1022306.contigs.RAST.CDS.2611) or (ERR1022306.contigs.RAST.CDS.2617 and ERR1022306.contigs.RAST.CDS.2616 and ERR1022306.contigs.RAST.CDS.2618 and ERR1022306.contigs.RAST.CDS.2615)

Genes: ERR1022306.contigs.RAST.CDS.585, ERR1022306.contigs.RAST.CDS.2248, ERR1022306.contigs.RAST.CDS.584, ERR1022306.contigs.RAST.CDS.2974, ERR1022306.contigs.RAST.CDS.3052, ERR1022306.contigs.RAST.CDS.1489, ERR1022306.contigs.RAST.CDS.89, ERR1022306.contigs.RAST.CDS.3365, ERR1022306.contigs.RAST.CDS.3168, ERR1022306.contigs.RAST.CDS.1953, ERR1022306.contigs.RAST.CDS.2251, ERR1022306.contigs.RAST.CDS.837, ERR1022306.contigs.RAST.CDS.2970, ERR1022306.contigs.RAST.CDS.1329, ERR1022306.contigs.RAST.CDS.1332, ERR1022306.contigs.RAST.CDS.2686, ERR1022306.contigs.RAST.CDS.2852, ERR1022306.contigs.RAST.CDS.413, ERR1022306.contigs.RAST.CDS.2139, ERR1022306.contigs.RAST.CDS.767, ERR1022306.contigs.RAST.CDS.2613, ERR1022306.contigs.RAST.CDS.2612, ERR1022306.contigs.RAST.CDS.2611, ERR1022306.contigs.RAST.CDS.2617, ERR1022306.contigs.RAST.CDS.2616, ERR1022306.contigs.RAST.CDS.2618, ERR1022306.contigs.RAST.CDS.2615

Subsystem: Arginine and proline metabolism